One subsystem of Generic genome-scale metabolic model of Homo sapiens (QuantitativeBiology/ai-hackathon-humangem), a genome-scale metabolic model of Homo sapiens: 12 reactions and 2 genes.

- biocytin + H2O => biotin + lysine in the nucleus. N6-D-Biotinyl-L-lysine amidohydrolase (EC 3.5.1.12), encoded by BTD.
- biocytin + H2O => biotin + lysine in the extracellular. N6-D-Biotinyl-L-lysine amidohydrolase (EC 3.5.1.12), encoded by BTD.
- MAM00185m + lysine => apoC-lys + H+ + H2O in the mitochondria. Apocarboxylase Formation, Mitochondrial, no gene assigned.
- apoC-lys + biotinyl-5-AMP => AMP + apoC-lys_btn + H+ in the mitochondria. Holocarboxylase Synthestase (Biotin Protein Ligase), Mitochondrial (EC 3.5.1.12), encoded by HLCS.
- apoC-lys_btn + H2O => MAM00185m + biocytin in the mitochondria. Proteolysis of ApoC-Lys-Biotin, Mitochondrial, no gene assigned.
- biocytin + H2O => biotin + lysine in the mitochondria. Biotinidase (Biotin), Mitochondrial (EC 3.5.1.12), encoded by BTD. PMID 12459313, 15059618.
- ATP + biotin + H+ => biotinyl-5-AMP + PPi in the mitochondria. biotin-[acetyl-CoA-carboxylase] ligase, mitochondrial (EC 6.3.4.15), encoded by HLCS. PMID 12459313, 7842009.
- biocytin + H2O => biotin + lysine in the cytosol. N6-D-Biotinyl-L-lysine amidohydrolase (EC 3.5.1.12), encoded by BTD.
- ATP + biotin + H+ => biotinyl-5-AMP + PPi in the cytosol. biotin:CoA ligase (AMP-forming) (EC 6.3.4.9, 6.3.4.10, 6.3.4.11, 6.3.4.15), encoded by HLCS.
- apoC-lys + biotinyl-5-AMP => AMP + apoC-lys_btn + H+ in the cytosol. Biotinyl-5'-AMP:apo-[carboxylase] ligase (AMP-forming) (EC 6.3.4.9, 6.3.4.10, 6.3.4.11, 6.3.4.15), encoded by HLCS.
- apoC-lys_btn + H2O => MAM00185c + biocytin in the cytosol. apoC-lys_btn hydrolysis (EC 3.4.-.-), no gene assigned.
- MAM00185c + lysine => apoC-lys + H+ + H2O in the cytosol. [apocarboxylase] to apoC-lys conversion, no gene assigned.

Subsystem: Biotin metabolism